Lipids in Bdellovibrio bacteriovorus HD100
Subsystem of EMBL GEMs Bdellovibrio bacteriovorus HD100, a genome-scale metabolic model of Bdellovibrio bacteriovorus HD100. It holds 3 reactions and 1 gene.
The model file names no subsystems; reactions are grouped by the subsystem or pathway that their identifiers have in BiGG, VMH, KEGG or MetaCyc, so a group may be only a fragment of its pathway.

reaction | equation | compartment | EC | gene rule | PMID
ACACT5r_1: Acetyl CoA C acyltransferase  decanoyl CoA | Acetyl-CoA + Decanoyl CoA ⇌ 3-Oxododecanoyl-CoA + CoA | cytosol | 2.3.1.16 | - | -
ACOAD4_1: Acyl CoA dehydrogenase  decanoyl CoA | NAD+ + Decanoyl CoA ⇌ Trans-Dec-2-enoyl-CoA + H+ + NADH | cytosol | 1.1.1, 1.3.99.3 | BD_RS08990 | -
HACOADr: 3 hydroxyacyl CoA dehydrogenase | NAD+ + 3-Hydroxy-2-methylpropanoate → H+ + NADH + S Methylmalonate semialdehyde | cytosol | - | - | -